AGORA2 Salmonella enterica subsp enterica serovar Hadar str RI 05P066: ROS detoxification
Organism: Salmonella enterica subsp enterica serovar Hadar str RI 05P066
3 reactions and 10 genes.

- 2 H+ + 2 superoxide → Hydrogen peroxide + O2 in the cytosol. Superoxide Dismutase (EC 1.15.1.1), encoded by SEH_RS21890 or (SEH_RS28450 or WP_000007299.1) or SEH_RS28485 or WP_000122632.1.
- Hydrogen peroxide + Reduced thioredoxin → 2 H2O + Oxidized thioredoxin in the cytosol. hydrogen peroxide reductase (thioredoxin) (EC 1.11.1.7), encoded by SEH_RS22520.
- 2 Hydrogen peroxide → 2 H2O + O2 in the cytosol. Hydrogen-Peroxide:Hydrogen-Peroxide Oxidoreductase Ec:1.11.1.6, encoded by (WP_000488349.1 or SEH_RS21645 or SEH_RS25145 or WP_000019102.1) or (WP_000488349.1 or SEH_RS21645 or SEH_RS25145 or WP_000019102.1).